Acarbose and validamycin biosynthesis - Burkholderia thailandensis 2003015869
KEGG pathway btha00525
Organism: Burkholderia thailandensis 2003015869 (Prokaryotes > Bacteria > Betaproteobacteria > Burkholderia)
Genes are placed on KEGG's reference pathway by orthology. The organism may not use every step.
Class: Metabolism > Biosynthesis of other secondary metabolites

Reactions
* D-Glucose 1-phosphate => dTDP-glucose. dTTP + D-Glucose 1-phosphate <=> Diphosphate + dTDP-glucose (R02328, EC 2.7.7.24). Catalysed by glucose-1-phosphate thymidylyltransferase: DR62_411.
* dTDP-glucose => dTDP-4-oxo-6-deoxy-D-glucose. dTDP-glucose <=> dTDP-4-oxo-6-deoxy-D-glucose + H2O (R06513, EC 4.2.1.46). Catalysed by dTDP-glucose 4,6-dehydratase: DR62_412.
